One subsystem of target_model_Cluster06_t1pks (kaist-sbml/gem), a genome-scale metabolic model of an organism or community that the file does not name: 19 reactions and 8 genes.

reaction | equation | compartment | EC | gene rule | PMID
glutathione-S-transferase | Aflatoxin ⇌ Reduced glutathione + Aflatoxin | cytoplasm | - | SAP1_RS38420 or SAP1_RS18920 or SAP1_RS35070 or SAP1_RS32965 or SAP1_RS27995 or SAP1_RS05850 or SAP1_RS31900 or SAP1_RS31705 | -
2,3-dihydro-2-S-glutathionyl-3-hydroxy bromobenzene glutathione-lyase (epoxide-forming) | Reduced glutathione + Bromobenzene-2,3-oxide ⇌ 2,3-Dihydro-2-S-glutathionyl-3-hydroxy | cytoplasm | - | SAP1_RS38420 or SAP1_RS18920 or SAP1_RS35070 or SAP1_RS32965 or SAP1_RS27995 or SAP1_RS05850 or SAP1_RS31900 or SAP1_RS31705 | -
(1R)-glutathionyl-(2R)-hydroxy-1,2-dihydronaphthalene glutathione-lyase (epoxide-forming) | Reduced glutathione + naphthalene 1,2-oxide ⇌ (1R)-Glutathionyl-(2R)-hydroxy-1,2-dihydronaphthalene | cytoplasm | - | SAP1_RS38420 or SAP1_RS18920 or SAP1_RS35070 or SAP1_RS32965 or SAP1_RS27995 or SAP1_RS05850 or SAP1_RS31900 or SAP1_RS31705 | -
(1S)-hydroxy-(2S)-glutathionyl-1,2-dihydronaphthalene glutathione-lyase (epoxide-forming) | naphthalene 1,2-oxide + Reduced glutathione ⇌ (1S)-Hydroxy-(2S)-glutathionyl-1,2-dihydronaphthalene | cytoplasm | - | SAP1_RS38420 or SAP1_RS18920 or SAP1_RS35070 or SAP1_RS32965 or SAP1_RS27995 or SAP1_RS05850 or SAP1_RS31900 or SAP1_RS31705 | -
trichloroethene:glutathione S-(1,2-dichlorovinyl)transferase | Chloride + H+ + S-(1,2-Dichlorovinyl)glutathione ⇌ Trichloroethene + Reduced glutathione | cytoplasm | - | SAP1_RS38420 or SAP1_RS18920 or SAP1_RS35070 or SAP1_RS32965 or SAP1_RS27995 or SAP1_RS05850 or SAP1_RS31900 or SAP1_RS31705 | -
3,4-dihydro-3-hydroxy-4-S-glutathionyl bromobenzene glutathione-lyase (epoxide-forming) | Bromobenzene-3,4-oxide + Reduced glutathione ⇌ 3,4-Dihydro-3-hydroxy-4-S-glutathionyl | cytoplasm | - | SAP1_RS38420 or SAP1_RS18920 or SAP1_RS35070 or SAP1_RS32965 or SAP1_RS27995 or SAP1_RS05850 or SAP1_RS31900 or SAP1_RS31705 | -
1-nitro-7-hydroxy-8-glutathionyl-7,8-dihydronaphthalene glutathione-lyase (epoxide-forming) | 1-Nitronaphthalene-7,8-oxide + Reduced glutathione ⇌ 1-Nitro-7-hydroxy-8-glutathionyl-7,8-dihydronaphthalene | cytoplasm | - | SAP1_RS38420 or SAP1_RS18920 or SAP1_RS35070 or SAP1_RS32965 or SAP1_RS27995 or SAP1_RS05850 or SAP1_RS31900 or SAP1_RS31705 | -
1-nitro-5-glutathionyl-6-hydroxy-5,6-dihydronaphthalene glutathione-lyase (epoxide-forming) | Reduced glutathione + 1-Nitronaphthalene-5,6-oxide ⇌ 1-Nitro-5-glutathionyl-6-hydroxy-5,6-dihydronaphthalene | cytoplasm | - | SAP1_RS38420 or SAP1_RS18920 or SAP1_RS35070 or SAP1_RS32965 or SAP1_RS27995 or SAP1_RS05850 or SAP1_RS31900 or SAP1_RS31705 | -
1-nitro-5-hydroxy-6-glutathionyl-5,6-dihydronaphthalene glutathione-lyase (epoxide-forming) | Reduced glutathione + 1-Nitronaphthalene-5,6-oxide ⇌ 1-Nitro-5-hydroxy-6-glutathionyl-5,6-dihydronaphthalene | cytoplasm | - | SAP1_RS38420 or SAP1_RS18920 or SAP1_RS35070 or SAP1_RS32965 or SAP1_RS27995 or SAP1_RS05850 or SAP1_RS31900 or SAP1_RS31705 | -
1-nitro-7-glutathionyl-8-hydroxy-7,8-dihydronaphthalene glutathione-lyase (epoxide-forming) | 1-Nitronaphthalene-7,8-oxide + Reduced glutathione ⇌ 1-Nitro-7-glutathionyl-8-hydroxy-7,8-dihydronaphthalene | cytoplasm | - | SAP1_RS38420 or SAP1_RS18920 or SAP1_RS35070 or SAP1_RS32965 or SAP1_RS27995 or SAP1_RS05850 or SAP1_RS31900 or SAP1_RS31705 | -
2-bromoacetaldehyde:glutathione S-(formylmethyl)transferase | Hydrobromic + S-(Formylmethyl)glutathione + H+ ⇌ Reduced glutathione + 2-Bromoacetaldehyde | cytoplasm | - | SAP1_RS38420 or SAP1_RS18920 or SAP1_RS35070 or SAP1_RS32965 or SAP1_RS27995 or SAP1_RS05850 or SAP1_RS31900 or SAP1_RS31705 | -
1,2-dibromoethane:glutathione ethylenetransferase (episulfonium-forming) | 2 Hydrobromic + Glutathione + H+ ⇌ Reduced glutathione + 1,2-Dibromoethane | cytoplasm | - | SAP1_RS38420 or SAP1_RS18920 or SAP1_RS35070 or SAP1_RS32965 or SAP1_RS27995 or SAP1_RS05850 or SAP1_RS31900 or SAP1_RS31705 | -
(1R)-hydroxy-(2R)-glutathionyl-1,2-dihydronaphthalene glutathione-lyase (epoxide-forming) | Reduced glutathione + (1R,2S)-Naphthalene ⇌ (1R)-Hydroxy-(2R)-glutathionyl-1,2-dihydronaphthalene | cytoplasm | - | SAP1_RS38420 or SAP1_RS18920 or SAP1_RS35070 or SAP1_RS32965 or SAP1_RS27995 or SAP1_RS05850 or SAP1_RS31900 or SAP1_RS31705 | -
1,1-dichloroethylene-epoxide:glutathione S-(chloroepoxyethyl)transferase [2-(S-glutathionyl)acetyl-chloride-forming] | Chloride + H+ + 2-(S-Glutathionyl)acetyl ⇌ 1,1-Dichloroethylene + Reduced glutathione | cytoplasm | - | SAP1_RS38420 or SAP1_RS18920 or SAP1_RS35070 or SAP1_RS32965 or SAP1_RS27995 or SAP1_RS05850 or SAP1_RS31900 or SAP1_RS31705 | -
S-(2,2-dichloro-1-hydroxy)ethyl-glutathione 2,2-dichloroacetaldehyde-lyase (glutathione-forming) | Reduced glutathione + 2,2-Dichloroacetaldehyde ⇌ S-(2,2-Dichloro-1-hydroxy)ethyl | cytoplasm | - | SAP1_RS38420 or SAP1_RS18920 or SAP1_RS35070 or SAP1_RS32965 or SAP1_RS27995 or SAP1_RS05850 or SAP1_RS31900 or SAP1_RS31705 | -
2-(S-glutathionyl)acetyl-chloride:glutathione 2-(S-glutathionyl)acetyltransferase | Chloride + 2-(S-Glutathionyl)acetyl + H+ ⇌ Reduced glutathione + 2-(S-Glutathionyl)acetyl | cytoplasm | - | SAP1_RS38420 or SAP1_RS18920 or SAP1_RS35070 or SAP1_RS32965 or SAP1_RS27995 or SAP1_RS05850 or SAP1_RS31900 or SAP1_RS31705 | -
4,5-dihydro-4-hydroxy-5-S-glutathionyl-benzo[a]pyrene glutathione-lyase (epoxide-forming) | Reduced glutathione + Benzo[a]pyrene-4,5-oxide ⇌ 4,5-Dihydro-4-hydroxy-5-S-glutathionyl-benzo[a]pyrene | cytoplasm | - | SAP1_RS38420 or SAP1_RS18920 or SAP1_RS35070 or SAP1_RS32965 or SAP1_RS27995 or SAP1_RS05850 or SAP1_RS31900 or SAP1_RS31705 | -
7,8-dihydro-7-hydroxy-8-S-glutathionyl-benzo[a]pyrene hydrolase | H2O + 7,8-Dihydro-7-hydroxy-8-S-glutathionyl-benzo[a]pyrene ⇌ Reduced glutathione + Benzo[a]pyrene-7,8-diol | cytoplasm | - | SAP1_RS38420 or SAP1_RS18920 or SAP1_RS35070 or SAP1_RS32965 or SAP1_RS27995 or SAP1_RS05850 or SAP1_RS31900 or SAP1_RS31705 | -
chloroacetyl-chloride:glutathione S-chloroacetyltransferase | Chloride + H+ + S-(2-Chloroacetyl)glutathione ⇌ Chloroacetyl + Reduced glutathione | cytoplasm | - | SAP1_RS38420 or SAP1_RS18920 or SAP1_RS35070 or SAP1_RS32965 or SAP1_RS27995 or SAP1_RS05850 or SAP1_RS31900 or SAP1_RS31705 | -

Genes: SAP1_RS38420, SAP1_RS18920, SAP1_RS35070, SAP1_RS32965, SAP1_RS27995, SAP1_RS05850, SAP1_RS31900, SAP1_RS31705

Subsystem: Metabolism of xenobiotics by cytochrome P450